Base excision repair - Helicobacter pylori SNT49
KEGG pathway hen03410
Organism: Helicobacter pylori SNT49 (Prokaryotes > Bacteria > Campylobacterota > Helicobacter)
The steps and any description are KEGG's general ones. This genome's genes are matched to them by orthology.
Class: Genetic Information Processing > Replication and repair

Genes
HPSNT_03005: endonuclease III [K10773; EC 3.2.2.-, 4.2.99.18]
HPSNT_06755: uracil-DNA glycosylase [K03648; EC 3.2.2.27]
HPSNT_00870: DNA glycosylase MutY [K03575; EC 3.2.2.31]
HPSNT_03350: hypothetical protein [K21929; EC 3.2.2.27]
HPSNT_07560: exodeoxyribonuclease III [K01142; EC 3.1.11.2]
HPSNT_01875: single-stranded-DNA-specific exonuclease [K07462; EC 3.1.-.-]
ligA (HPSNT_03165): NAD-dependent DNA ligase LigA [K01972; EC 6.5.1.2]
